AGORA2 Carnobacterium maltaricum LMA28: Phenylalanine metabolism
Organism: Carnobacterium maltaricum LMA28
8 reactions and 9 genes.
Reactions are grouped by the subsystem they have in other AGORA2 strains.

reaction | equation | compartment | EC | gene rule | PMID
DDPA: 3-deoxy-D-arabino-heptulosonate 7-phosphate synthetase | D-Erythrose 4-phosphate + H2O + Phosphoenolpyruvate => 2-Dehydro-3-deoxy-D-arabino-heptonate 7-phosphate + phosphate | cytoplasm | 4.1.2.15 | unknown genes and BN424_RS01155 | -
DHQS: 3-dehydroquinate synthase | 2-Dehydro-3-deoxy-D-arabino-heptonate 7-phosphate => 3-Dehydroquinate + phosphate | cytoplasm | 4.2.3.4 | BN424_RS01160 | -
DHQTi: 3-dehydroquinate dehydratase, irreversible | 3-Dehydroquinate => 3-Dehydroshikimate + H2O | cytoplasm | 4.2.1.10 | BN424_RS13575 | -
SHK3Dr: shikimate dehydrogenase | 3-Dehydroshikimate + H+ + NADPH <=> NADP+ + Shikimate | cytoplasm | 1.1.1.25 | BN424_RS13585 or BN424_RS01150 | -
SHKK: shikimate kinase | ATP + Shikimate => ADP + H+ + Shikimate 5-phosphate | cytoplasm | 2.7.1.71 | BN424_RS01180 | -
PSCVT: 3-phosphoshikimate 1-carboxyvinyltransferase | Phosphoenolpyruvate + Shikimate 5-phosphate <=> 5-O-(1-Carboxyvinyl)-3-phosphoshikimate + phosphate | cytoplasm | 2.5.1.19 | BN424_RS01175 | -
CHORS: chorismate synthase | 5-O-(1-Carboxyvinyl)-3-phosphoshikimate => chorismate + phosphate | cytoplasm | 4.2.3.5 | BN424_RS01165 | -
PPNDH: prephenate dehydratase | H+ + Prephenate => CO2 + H2O + keto-phenylpyruvate | cytoplasm | 4.2.1.51 | BN424_RS01185 | -

Genes: BN424_RS01165, BN424_RS01155, BN424_RS01160, BN424_RS13575, BN424_RS01185, BN424_RS01175, BN424_RS13585, BN424_RS01150, BN424_RS01180